Vitamin B6 metabolism in Helicobacter pylori UM066
Subsystem of 1321940.5 (emmamglass/PATHGENN), a genome-scale metabolic model of Helicobacter pylori UM066. It holds 4 reactions and 4 genes.
The model file names no subsystems; reactions are grouped by the subsystem or pathway that their identifiers have in BiGG, VMH, KEGG or MetaCyc, so a group may be only a fragment of its pathway.
Gene identifiers with a prefix, such as hpyu:K751_07145, appear to be sequence matches in KEGG and can belong to other species.

- 4-(Phosphonooxy)-threonine + H2O → 4-Hydroxy-L-threonine + Phosphate in the cytosol. O-Phospho-4-hydroxy-L-threonine phospho-lyase (adding water) (EC 4.2.3.1), encoded by hpyu:K751_07145.
- NAD + 4-(Phosphonooxy)-threonine ⇌ 2-Amino-3-oxo-4-phosphonooxybutyrate + NADH + H+ in the cytosol. NAD-dependent threonine 4-phosphate dehydrogenase (EC 1.1.1.262), encoded by rhj:HZY79_12550 or hpy:HP1583.
- H+ + 2-Amino-3-oxo-4-phosphonooxybutyrate → 3-Amino-2-oxopropyl phosphate + CO2 in the cytosol. rxn05116, encoded by rhj:HZY79_12550 or hpy:HP1583.
- 3-Amino-2-oxopropyl phosphate + 1-deoxy-D-xylulose5-phosphate → Pyridoxine phosphate + 2 H2O + Phosphate + H+ in the cytosol. pyridoxine 5'-phosphate synthase (EC 2.6.99.2), encoded by hpyu:K751_07805.